One subsystem of AGORA2 Salmonella enterica subsp enterica serovar Agona str 73 H 09, a genome-scale metabolic model of Salmonella enterica subsp enterica serovar Agona str 73 H 09, version 2.01: 13 reactions and 13 genes.

1. adenylsuccinate lyase, EC 4.3.2.2
   N6-(1,2-Dicarboxyethyl)-AMP <=> AMP + Fumarate  (cytosol)
   Genes: (WP_000423763.1 or SA73_RS22105) or (WP_000423763.1 or SA73_RS22105)

2. adenylosuccinate lyase, EC 4.3.2.2
   (S)-2-[5-Amino-1-(5-phospho-D-ribosyl)imidazole-4-carboxamido]succinate <=> 5-Amino-1-(5-Phospho-D-ribosyl)imidazole-4-carboxamide + Fumarate  (cytosol)
   Genes: (SA73_RS22105 or WP_000423763.1) or (WP_000423763.1 or SA73_RS22105)

3. Phosphoribosylaminoimidazolecarboxamide Formyltransferase, EC 2.1.2.3
   10-Formyltetrahydrofolate + 5-Amino-1-(5-Phospho-D-ribosyl)imidazole-4-carboxamide <=> 5-Formamido-1-(5-phospho-D-ribosyl)imidazole-4-carboxamide + 5,6,7,8-Tetrahydrofolate  (cytosol)
   Genes: 1265627.3.4613_12.peg

4. IMP Cyclohydrolase, EC 2.1.2.3, 3.5.4.10
   Water + IMP <=> 5-Formamido-1-(5-phospho-D-ribosyl)imidazole-4-carboxamide  (cytosol)
   Genes: 1265627.3.4613_12.peg

5. Glutamine Phosphoribosyldiphosphate Amidotransferase, EC 2.4.2.14
   L-glutamine + Water + 5-Phospho-alpha-D-ribose 1-diphosphate => L-glutamate + Diphosphate + 5-Phospho-beta-D-ribosylamine  (cytosol)
   Genes: 1265627.3.176.peg

6. phosphoribosylglycinamide synthetase, EC 6.3.4.13
   ATP + Glycine + 5-Phospho-beta-D-ribosylamine => ADP + N1-(5-Phospho-D-ribosyl)glycinamide + proton + hydrogenphosphate  (cytosol)
   Genes: 1265627.3.4612.peg

7. phosphoribosylglycinamide formyltransferase, irreversible, EC 2.1.2.2
   10-Formyltetrahydrofolate + N1-(5-Phospho-D-ribosyl)glycinamide => N2-Formyl-N1-(5-phospho-D-ribosyl)glycinamide + proton + 5,6,7,8-Tetrahydrofolate  (cytosol)
   Genes: 1265627.3.2063_3.peg

8. Phosphoribosylformylglycinamidine Synthase, EC 6.3.5.3
   ATP + N2-Formyl-N1-(5-phospho-D-ribosyl)glycinamide + L-glutamine + Water => ADP + 2-(Formamido)-N1-(5-phospho-D-ribosyl)acetamidine + L-glutamate + proton + hydrogenphosphate  (cytosol)
   Genes: 1265627.3.2134_5_6.peg or 1265627.3.2134_5_6.peg

9. phosphoribosylaminoimidazole synthase, EC 6.3.3.1
   ATP + 2-(Formamido)-N1-(5-phospho-D-ribosyl)acetamidine => ADP + 5-amino-1-(5-phospho-D-ribosyl)imidazole + 2 proton + hydrogenphosphate  (cytosol)
   Genes: 1265627.3.2062_8.peg

10. Phosphoribosylaminoimidazole carboxylase, EC 4.1.1.21
   5-amino-1-(5-phospho-D-ribosyl)imidazole + ATP + Bicarbonate => 5-amino-1-(5-phospho-D-ribosyl)imidazole-4-carboxylate + ADP + proton + hydrogenphosphate  (cytosol)
   Genes: 1265627.3.789_9.peg

11. phosphoribosylaminoimidazolesuccinocarboxamide synthase, EC 6.3.2.6
   5-amino-1-(5-phospho-D-ribosyl)imidazole-4-carboxylate + L-aspartate + ATP => (S)-2-[5-Amino-1-(5-phospho-D-ribosyl)imidazole-4-carboxamido]succinate + ADP + proton + hydrogenphosphate  (cytosol)
   Genes: 1265627.3.2046_10.peg

12. GAR transformylase-T, EC 2.1.2.-
   ATP + Formate + N1-(5-Phospho-D-ribosyl)glycinamide => ADP + N2-Formyl-N1-(5-phospho-D-ribosyl)glycinamide + proton + hydrogenphosphate  (cytosol)
   Genes: WP_000173431.1 or SA73_RS17290

13. Insosine Kinase, EC 2.7.1.73
   ATP + Inosine => ADP + proton + IMP  (cytosol)
   Genes: SA73_RS10545

Subsystem: Purine synthesis